Pathway: Metabolic pathways - Pseudomonas graminis (part 3 of 9)
KEGG pathway pgg01100
Organism: Pseudomonas graminis (Prokaryotes > Bacteria > other Gammaproteobacteria > Pseudomonas)
Genes are placed on KEGG's reference pathway by orthology. The organism may not use every step.

[C5 isoprenoid biosynthesis, non-mevalonate pathway (module M00096, complete in this genome)]
6) 2-C-Methyl-D-erythritol 2,4-cyclodiphosphate <=> 1-Hydroxy-2-methyl-2-butenyl 4-diphosphate. 2-C-Methyl-D-erythritol 2,4-cyclodiphosphate + 2 Reduced ferredoxin <=> 1-Hydroxy-2-methyl-2-butenyl 4-diphosphate + H2O + 2 Oxidized ferredoxin (R08689, EC 1.17.7.1). Catalysed by (E)-4-hydroxy-3-methylbut-2-enyl-diphosphate synthase: FX982_02461. Alternatively: 1-Hydroxy-2-methyl-2-butenyl 4-diphosphate + H2O + Oxidized flavodoxin <=> 2-C-Methyl-D-erythritol 2,4-cyclodiphosphate + Reduced flavodoxin (R10859, EC 1.17.7.3). Catalysed by (E)-4-hydroxy-3-methylbut-2-enyl-diphosphate synthase: FX982_02461.
7) 1-Hydroxy-2-methyl-2-butenyl 4-diphosphate <=> Isopentenyl diphosphate. 1-Hydroxy-2-methyl-2-butenyl 4-diphosphate + 2 Reduced ferredoxin + 2 H+ <=> Isopentenyl diphosphate + 2 Oxidized ferredoxin + H2O (R05884, EC 1.17.7.4). Catalysed by 4-hydroxy-3-methylbut-2-en-1-yl diphosphate reductase: FX982_02155.
8) Isopentenyl diphosphate <=> Dimethylallyl diphosphate (R01123, EC 5.3.3.2). Catalysed by isopentenyl-diphosphate Delta-isomerase: FX982_03310.

[Lysine degradation, bacteria, L-lysine => glutarate => succinate/acetyl-CoA (module M00957, complete in this genome)]
1) L-Lysine <=> 5-Aminopentanamide. L-Lysine + Oxygen <=> 5-Aminopentanamide + CO2 + H2O (R00449, EC 1.13.12.2). Catalysed by lysine 2-monooxygenase: FX982_01132.
2) 5-Aminopentanamide <=> 5-Aminopentanoate. 5-Aminopentanamide + H2O <=> 5-Aminopentanoate + Ammonia (R02273, EC 3.5.1.30). Catalysed by 5-aminopentanamidase: FX982_01133.
3) 5-Aminopentanoate <=> 5-Oxopentanoate. 5-Aminopentanoate + 2-Oxoglutarate <=> 5-Oxopentanoate + L-Glutamate (R02274, EC 2.6.1.48). Catalysed by 4-aminobutyrate aminotransferase / (S)-3-amino-2-methylpropionate transaminase / 5-aminovalerate transaminase: FX982_04859; 5-aminovalerate/4-aminobutyrate aminotransferase: FX982_01365.
4) 5-Oxopentanoate <=> Glutarate. 5-Oxopentanoate + NAD+ + H2O <=> Glutarate + NADH + H+ (R02401, EC 1.2.1.20). Catalysed by succinate-semialdehyde dehydrogenase / glutarate-semialdehyde dehydrogenase: FX982_01366, FX982_04553, FX982_04864.
5) Glutarate + 2-Oxoglutarate <=> (S)-2-Hydroxyglutarate + Succinate. Reaction R12216. No gene is listed for this step.
6) (S)-2-Hydroxyglutarate <=> 2-Oxoglutarate. Reaction R12217. No gene is listed for this step.
7) From the product of step 4: Glutarate <=> Glutaryl-CoA. Glutarate + Succinyl-CoA <=> Glutaryl-CoA + Succinate (R13035, EC 2.8.3.-). Catalysed by glutaryl-CoA transferase: FX982_01395.
8) Glutaryl-CoA <=> Crotonoyl-CoA. Glutaryl-CoA + Electron-transferring flavoprotein <=> Crotonoyl-CoA + Reduced electron-transferring flavoprotein + CO2 (R02488, EC 1.3.8.6). Catalysed by glutaryl-CoA dehydrogenase: FX982_01396.
9) Crotonoyl-CoA <=> (S)-3-Hydroxybutanoyl-CoA. Reaction R03026 (FX982_04073, FX982_03181, FX982_04582), as in step 26 of module M00087.
10) (S)-3-Hydroxybutanoyl-CoA <=> Acetoacetyl-CoA. Reaction R01975 (FX982_03181, FX982_04582), as in step 27 of module M00087.
11) Acetoacetyl-CoA <=> Acetyl-CoA. Reaction R00238 (FX982_00860, FX982_02130, FX982_03180, FX982_04074, FX982_04852, FX982_04581), as in step 28 of module M00087.

[Deoxyribonucleotide biosynthesis, ADP/GDP/CDP/UDP => dATP/dGTP/dCTP/dUTP (module M00053, complete in this genome)]
1) ADP <=> dADP. dADP + Thioredoxin disulfide + H2O <=> Thioredoxin + ADP (R02017, EC 1.17.4.1). Catalysed by ribonucleoside-diphosphate reductase alpha chain: FX982_00248; ribonucleoside-diphosphate reductase beta chain: FX982_00251.
2) dADP <=> dATP. ATP + dADP <=> ADP + dATP (R01137, EC 2.7.4.6). Catalysed by nucleoside-diphosphate kinase: FX982_02457.
3) New starting compound: GDP <=> dGDP. dGDP + Thioredoxin disulfide + H2O <=> GDP + Thioredoxin (R02019, EC 1.17.4.1). Catalysed by ribonucleoside-diphosphate reductase alpha chain: FX982_00248; ribonucleoside-diphosphate reductase beta chain: FX982_00251.
4) dGDP <=> dGTP. ATP + dGDP <=> ADP + dGTP (R01857, EC 2.7.4.6). Catalysed by nucleoside-diphosphate kinase: FX982_02457.
5) New starting compound: CDP <=> dCDP. dCDP + Thioredoxin disulfide + H2O <=> Thioredoxin + CDP (R02024, EC 1.17.4.1). Catalysed by ribonucleoside-diphosphate reductase alpha chain: FX982_00248; ribonucleoside-diphosphate reductase beta chain: FX982_00251.
6) dCDP <=> dCTP. ATP + dCDP <=> ADP + dCTP (R02326, EC 2.7.4.6). Catalysed by nucleoside-diphosphate kinase: FX982_02457.
7) New starting compound: UDP <=> dUDP. dUDP + Thioredoxin disulfide + H2O <=> Thioredoxin + UDP (R02018, EC 1.17.4.1). Catalysed by ribonucleoside-diphosphate reductase alpha chain: FX982_00248; ribonucleoside-diphosphate reductase beta chain: FX982_00251.
8) dUDP <=> dUTP. ATP + dUDP <=> ADP + dUTP (R02331, EC 2.7.4.6). Catalysed by nucleoside-diphosphate kinase: FX982_02457.

[Gluconeogenesis, oxaloacetate => fructose-6P (module M00003, complete in this genome)]
1) Oxaloacetate <=> Phosphoenolpyruvate. ATP + Oxaloacetate <=> ADP + Phosphoenolpyruvate + CO2 (R00341, EC 4.1.1.49). Catalysed by phosphoenolpyruvate carboxykinase (ATP): FX982_01734.
2) Phosphoenolpyruvate <=> 2-Phospho-D-glycerate. 2-Phospho-D-glycerate <=> Phosphoenolpyruvate + H2O (R00658, EC 4.2.1.11). Catalysed by enolase 1/2/3: FX982_02577.
3) 2-Phospho-D-glycerate <=> 3-Phospho-D-glycerate (R01518, EC 5.4.2.12). Catalysed by 2,3-bisphosphoglycerate-independent phosphoglycerate mutase: FX982_01797.
4) 3-Phospho-D-glycerate <=> 3-Phospho-D-glyceroyl phosphate. ATP + 3-Phospho-D-glycerate <=> ADP + 3-Phospho-D-glyceroyl phosphate (R01512, EC 2.7.2.3). Catalysed by phosphoglycerate kinase: FX982_01209.
5) 3-Phospho-D-glyceroyl phosphate <=> D-Glyceraldehyde 3-phosphate. D-Glyceraldehyde 3-phosphate + Orthophosphate + NAD+ <=> 3-Phospho-D-glyceroyl phosphate + NADH + H+ (R01061, EC 1.2.1.12). Catalysed by glyceraldehyde 3-phosphate dehydrogenase (phosphorylating): FX982_00643, FX982_03269.
6) D-Glyceraldehyde 3-phosphate <=> Glycerone phosphate (R01015, EC 5.3.1.1). Catalysed by triosephosphate isomerase (TIM): FX982_02237.
7) Glycerone phosphate + D-Glyceraldehyde 3-phosphate <=> D-Fructose 1,6-bisphosphate. D-Fructose 1,6-bisphosphate <=> Glycerone phosphate + D-Glyceraldehyde 3-phosphate (R01068, EC 4.1.2.13). Catalysed by fructose-bisphosphate aldolase, class II: FX982_01206.
8) D-Fructose 1,6-bisphosphate <=> D-Fructose 6-phosphate. D-Fructose 1,6-bisphosphate + H2O <=> D-Fructose 6-phosphate + Orthophosphate (R00762, EC 3.1.3.11). Catalysed by fructose-1,6-bisphosphatase I: FX982_01863.

[Siroheme biosynthesis, glutamyl-tRNA => siroheme (module M00846, complete in this genome)]
1) L-Glutamyl-tRNA(Glu) <=> (S)-4-Amino-5-oxopentanoate. Reaction R04109 (FX982_00793), as in step 2 of module M00121.
2) (S)-4-Amino-5-oxopentanoate <=> 5-Aminolevulinate. Reaction R02272 (FX982_00916), as in step 3 of module M00121.
3) 5-Aminolevulinate <=> Porphobilinogen. Reaction R00036 (FX982_04204), as in step 4 of module M00121.
4) Porphobilinogen <=> Hydroxymethylbilane. Reaction R00084 (FX982_01665), as in step 5 of module M00121.
5) Hydroxymethylbilane <=> Uroporphyrinogen III. Reaction R03165 (FX982_01666), as in step 6 of module M00121.
6) Uroporphyrinogen III <=> Precorrin 2. 2 S-Adenosyl-L-methionine + Uroporphyrinogen III <=> 2 S-Adenosyl-L-homocysteine + Precorrin 2 (R03194, EC 2.1.1.107). Catalysed by uroporphyrin-III C-methyltransferase / precorrin-2 dehydrogenase / sirohydrochlorin ferrochelatase: FX982_03040; uroporphyrin-III C-methyltransferase: FX982_01667.
7) Precorrin 2 <=> Sirohydrochlorin. Precorrin 2 + NAD+ <=> Sirohydrochlorin + NADH + H+ (R03947, EC 1.3.1.76). Catalysed by uroporphyrin-III C-methyltransferase / precorrin-2 dehydrogenase / sirohydrochlorin ferrochelatase: FX982_03040.
8) Sirohydrochlorin <=> Siroheme. Siroheme + 2 H+ <=> Fe2+ + Sirohydrochlorin (R02864, EC 4.99.1.4). Catalysed by uroporphyrin-III C-methyltransferase / precorrin-2 dehydrogenase / sirohydrochlorin ferrochelatase: FX982_03040.

[PreQ1 biosynthesis, GTP => 7-Aminomethyl-7-deazaguanine (module M00988, complete in this genome)]
1) GTP <=> Formamidopyrimidine nucleoside triphosphate. Reaction R00428 (FX982_00728, FX982_03153), as in step 1 of module M00126.
2) Formamidopyrimidine nucleoside triphosphate <=> 2,5-Diaminopyrimidine nucleoside triphosphate. Reaction R05046 (FX982_00728, FX982_03153), as in step 2 of module M00126.
3) 2,5-Diaminopyrimidine nucleoside triphosphate <=> 2,5-Diamino-6-(5'-triphosphoryl-3',4'-trihydroxy-2'-oxopentyl)-amino-4-oxopyrimidine. Reaction R05048 (FX982_00728, FX982_03153), as in step 3 of module M00126.
4) 2,5-Diamino-6-(5'-triphosphoryl-3',4'-trihydroxy-2'-oxopentyl)-amino-4-oxopyrimidine <=> 7,8-Dihydroneopterin 3'-triphosphate. Reaction R04639 (FX982_00728, FX982_03153), as in step 4 of module M00126.
5) 7,8-Dihydroneopterin 3'-triphosphate <=> 6-Carboxy-5,6,7,8-tetrahydropterin. 7,8-Dihydroneopterin 3'-triphosphate + H2O <=> 6-Carboxy-5,6,7,8-tetrahydropterin + Acetaldehyde + Triphosphate (R09959, EC 4.1.2.50). Catalysed by 6-pyruvoyltetrahydropterin/6-carboxytetrahydropterin synthase: FX982_02998.
6) 6-Carboxy-5,6,7,8-tetrahydropterin <=> 7-Carboxy-7-carbaguanine. 6-Carboxy-5,6,7,8-tetrahydropterin <=> 7-Carboxy-7-carbaguanine + Ammonia (R10002, EC 4.3.99.3). Catalysed by 7-carboxy-7-deazaguanine synthase: FX982_02634.
7) 7-Carboxy-7-carbaguanine <=> 7-Cyano-7-carbaguanine. 2 ATP + Ammonia + 7-Carboxy-7-carbaguanine <=> 2 AMP + 2 Diphosphate + 7-Cyano-7-carbaguanine (R09978, EC 6.3.4.20). Catalysed by 7-cyano-7-deazaguanine synthase: FX982_02635.
8) 7-Cyano-7-carbaguanine <=> 7-Aminomethyl-7-carbaguanine. 7-Aminomethyl-7-carbaguanine + 2 NADP+ <=> 7-Cyano-7-carbaguanine + 2 NADPH + 2 H+ (R07605, EC 1.7.1.13). Catalysed by 7-cyano-7-deazaguanine reductase: FX982_03278.

[Methylcitrate cycle (module M00982, complete in this genome)]
1) Oxaloacetate + Propanoyl-CoA <=> 2-Methylcitrate. 2-Methylcitrate + CoA <=> Propanoyl-CoA + Oxaloacetate + H2O (R00931, EC 2.3.3.5). Catalysed by 2-methylcitrate synthase: FX982_04490.
2) 2-Methylcitrate <=> 2-Methyl-trans-aconitate. 2-Methylcitrate <=> 2-Methyl-trans-aconitate + H2O (R11263, EC 4.2.1.117). Catalysed by 2-methylcitrate dehydratase (2-methyl-trans-aconitate forming): FX982_04489.
3) 2-Methyl-trans-aconitate <=> (Z)-But-2-ene-1,2,3-tricarboxylate (R11264, EC 5.3.3.-). Catalysed by 2-methylaconitate isomerase: FX982_04488.
4) (Z)-But-2-ene-1,2,3-tricarboxylate <=> (2S,3R)-3-Hydroxybutane-1,2,3-tricarboxylate. (2S,3R)-3-Hydroxybutane-1,2,3-tricarboxylate <=> (Z)-But-2-ene-1,2,3-tricarboxylate + H2O (R04425, EC 4.2.1.99). Catalysed by aconitate hydratase 2 / 2-methylisocitrate dehydratase: FX982_02850; aconitate hydratase A / 2-methylisocitrate dehydratase: FX982_04694.
5) (2S,3R)-3-Hydroxybutane-1,2,3-tricarboxylate <=> Succinate. (2S,3R)-3-Hydroxybutane-1,2,3-tricarboxylate <=> Pyruvate + Succinate (R00409, EC 4.1.3.30). Catalysed by isocitrate/methylisocitrate lyase: FX982_03019; methylisocitrate lyase: FX982_04491.
6) Succinate <=> Fumarate. Reaction R02164 (FX982_03506, FX982_03507, FX982_03504, FX982_03505), as in step 8 of module M00009.
7) Fumarate <=> (S)-Malate. Reaction R01082 (FX982_00513, FX982_00158), as in step 9 of module M00009.
8) (S)-Malate <=> Oxaloacetate. Reaction R00361 (FX982_00773, FX982_02820), as in step 10 of module M00009.

[Shikimate pathway, phosphoenolpyruvate + erythrose-4P => chorismate (module M00022, complete in this genome)]
1) Phosphoenolpyruvate + D-Erythrose 4-phosphate <=> 2-Dehydro-3-deoxy-D-arabino-heptonate 7-phosphate. Phosphoenolpyruvate + D-Erythrose 4-phosphate + H2O <=> 2-Dehydro-3-deoxy-D-arabino-heptonate 7-phosphate + Orthophosphate (R01826, EC 2.5.1.54). Catalysed by 3-deoxy-7-phosphoheptulonate synthase: FX982_00083, FX982_03750, FX982_04508.
2) 2-Dehydro-3-deoxy-D-arabino-heptonate 7-phosphate <=> 3-Dehydroquinate. 2-Dehydro-3-deoxy-D-arabino-heptonate 7-phosphate <=> 3-Dehydroquinate + Orthophosphate (R03083, EC 4.2.3.4). Catalysed by 3-dehydroquinate synthase: FX982_01899.
3) 3-Dehydroquinate <=> 3-Dehydroshikimate. 3-Dehydroquinate <=> 3-Dehydroshikimate + H2O (R03084, EC 4.2.1.10). Catalysed by 3-dehydroquinate dehydratase II: FX982_02112, FX982_03667.
4) 3-Dehydroshikimate <=> Shikimate. Shikimate + NADP+ <=> 3-Dehydroshikimate + NADPH + H+ (R02413, EC 1.1.1.25). Catalysed by shikimate dehydrogenase: FX982_01470, FX982_03338.
5) Shikimate <=> Shikimate 3-phosphate. ATP + Shikimate <=> ADP + Shikimate 3-phosphate (R02412, EC 2.7.1.71). Catalysed by shikimate kinase: FX982_01898.
6) Shikimate 3-phosphate <=> 5-O-(1-Carboxyvinyl)-3-phosphoshikimate. Phosphoenolpyruvate + Shikimate 3-phosphate <=> Orthophosphate + 5-O-(1-Carboxyvinyl)-3-phosphoshikimate (R03460, EC 2.5.1.19). Catalysed by 3-phosphoshikimate 1-carboxyvinyltransferase: FX982_04908; cyclohexadieny/prephenate dehydrogenase / 3-phosphoshikimate 1-carboxyvinyltransferase: FX982_00138.
7) 5-O-(1-Carboxyvinyl)-3-phosphoshikimate <=> Chorismate. 5-O-(1-Carboxyvinyl)-3-phosphoshikimate <=> Chorismate + Orthophosphate (R01714, EC 4.2.3.5). Catalysed by chorismate synthase: FX982_03160.

[Pyridoxal phosphate biosynthesis, erythrose-4P => pyridoxal-P (module M00124, complete in this genome)]
1) D-Erythrose 4-phosphate <=> 4-Phospho-D-erythronate. D-Erythrose 4-phosphate + NAD+ + H2O <=> 4-Phospho-D-erythronate + NADH + H+ (R01825, EC 1.2.1.72). Catalysed by D-erythrose 4-phosphate dehydrogenase: FX982_01210.
2) 4-Phospho-D-erythronate <=> 2-Oxo-3-hydroxy-4-phosphobutanoate. 4-Phospho-D-erythronate + NAD+ <=> 2-Oxo-3-hydroxy-4-phosphobutanoate + NADH + H+ (R04210, EC 1.1.1.290). Catalysed by erythronate-4-phosphate dehydrogenase: FX982_02951.
3) 2-Oxo-3-hydroxy-4-phosphobutanoate <=> O-Phospho-4-hydroxy-L-threonine. O-Phospho-4-hydroxy-L-threonine + 2-Oxoglutarate <=> 2-Oxo-3-hydroxy-4-phosphobutanoate + L-Glutamate (R05085, EC 2.6.1.52). Catalysed by phosphoserine aminotransferase: FX982_00141.
4) O-Phospho-4-hydroxy-L-threonine <=> 2-Amino-3-oxo-4-phosphonooxybutyrate. O-Phospho-4-hydroxy-L-threonine + NAD+ <=> 2-Amino-3-oxo-4-phosphonooxybutyrate + NADH + H+ (R05681, EC 1.1.1.262). Catalysed by 4-hydroxythreonine-4-phosphate dehydrogenase: FX982_01104.
5) 2-Amino-3-oxo-4-phosphonooxybutyrate <=> 3-Amino-2-oxopropyl phosphate. 2-Amino-3-oxo-4-phosphonooxybutyrate <=> 3-Amino-2-oxopropyl phosphate + CO2 (R07406, EC 1.1.1.262). Catalysed by 4-hydroxythreonine-4-phosphate dehydrogenase: FX982_01104.
6) 3-Amino-2-oxopropyl phosphate <=> Pyridoxine phosphate. 3-Amino-2-oxopropyl phosphate + 1-Deoxy-D-xylulose 5-phosphate <=> Pyridoxine phosphate + Orthophosphate + 2 H2O (R05838, EC 2.6.99.2). Catalysed by pyridoxine 5-phosphate synthase: FX982_00421.
7) Pyridoxine phosphate <=> Pyridoxal phosphate. Pyridoxine phosphate + Oxygen <=> Hydrogen peroxide + Pyridoxal phosphate (R00278, EC 1.4.3.5). Catalysed by pyridoxamine 5'-phosphate oxidase: FX982_00328.

[Betaine degradation, bacteria, betaine => pyruvate (module M00975, complete in this genome)]
1) Betaine <=> N,N-Dimethylglycine. Betaine + NADH + H+ + Oxygen <=> N,N-Dimethylglycine + NAD+ + Formaldehyde + H2O (R13016, EC 1.14.13.251). Catalysed by glycine betaine monooxygenase A: FX982_01191; glycine betaine monooxygenase B: FX982_01189.
2) N,N-Dimethylglycine <=> Sarcosine. N,N-Dimethylglycine + 2 Oxidized ferredoxin + H2O <=> Sarcosine + Formaldehyde + 2 Reduced ferredoxin + 2 H+ (R13028, EC 1.5.7.3). Catalysed by N,N-dimethylglycine/sarcosine dehydrogenase: FX982_01197; N,N-dimethylglycine/sarcosine dehydrogenase ferredoxin subunit: FX982_01196; N,N-dimethylglycine/sarcosine catabolism electron transfer flavoprotein subunit alpha: FX982_01195; N,N-dimethylglycine/sarcosine catabolism electron transfer flavoprotein subunit beta: FX982_01194.
3) Sarcosine <=> Glycine. Sarcosine + H2O + Oxygen <=> Glycine + Formaldehyde + Hydrogen peroxide (R00610, EC 1.5.3.1). Catalysed by sarcosine oxidase, subunit alpha: FX982_01176; sarcosine oxidase, subunit beta: FX982_01178; sarcosine oxidase, subunit delta: FX982_01177; sarcosine oxidase, subunit gamma: FX982_01175. Alternatively: Sarcosine + Tetrahydrofolate + Oxygen <=> Glycine + 5,10-Methylenetetrahydrofolate + Hydrogen peroxide (R12967, EC 1.5.3.24). Catalysed by sarcosine oxidase, subunit alpha: FX982_01176; sarcosine oxidase, subunit beta: FX982_01178; sarcosine oxidase, subunit delta: FX982_01177; sarcosine oxidase, subunit gamma: FX982_01175. Alternatively: Sarcosine + 2 Oxidized ferredoxin + H2O <=> Glycine + Formaldehyde + 2 Reduced ferredoxin + 2 H+ (R13029, EC 1.5.7.3). Catalysed by N,N-dimethylglycine/sarcosine dehydrogenase: FX982_01197; N,N-dimethylglycine/sarcosine dehydrogenase ferredoxin subunit: FX982_01196; N,N-dimethylglycine/sarcosine catabolism electron transfer flavoprotein subunit alpha: FX982_01195; N,N-dimethylglycine/sarcosine catabolism electron transfer flavoprotein subunit beta: FX982_01194.
4) Glycine <=> L-Serine. 5,10-Methylenetetrahydrofolate + Glycine + H2O <=> Tetrahydrofolate + L-Serine (R00945, EC 2.1.2.1). Catalysed by glycine hydroxymethyltransferase: FX982_00257, FX982_01179, FX982_02299.
5) L-Serine <=> Pyruvate. L-Serine <=> Pyruvate + Ammonia (R00220, EC 4.3.1.17, 4.3.1.19). Catalysed by L-serine dehydratase: FX982_00653, FX982_01958; threonine dehydratase: FX982_01834, FX982_03925, FX982_04906.

[UDP-MurNAc biosynthesis, Fru-6P => UDP-MurNAc (module M00995, complete in this genome)]
1) D-Fructose 6-phosphate <=> D-Glucosamine 6-phosphate. L-Glutamine + D-Fructose 6-phosphate <=> L-Glutamate + D-Glucosamine 6-phosphate (R00768, EC 2.6.1.16). Catalysed by glutamine---fructose-6-phosphate transaminase (isomerizing): FX982_01511.
2) D-Glucosamine 6-phosphate <=> alpha-D-Glucosamine 1-phosphate. alpha-D-Glucosamine 1-phosphate <=> D-Glucosamine 6-phosphate (R02060, EC 5.4.2.10). Catalysed by phosphoglucosamine mutase: FX982_02236.
3) alpha-D-Glucosamine 1-phosphate <=> N-Acetyl-alpha-D-glucosamine 1-phosphate. Acetyl-CoA + alpha-D-Glucosamine 1-phosphate <=> CoA + N-Acetyl-alpha-D-glucosamine 1-phosphate (R05332, EC 2.3.1.157). Catalysed by bifunctional UDP-N-acetylglucosamine pyrophosphorylase / glucosamine-1-phosphate N-acetyltransferase: FX982_01509.
4) N-Acetyl-alpha-D-glucosamine 1-phosphate <=> UDP-N-acetyl-alpha-D-glucosamine. UTP + N-Acetyl-alpha-D-glucosamine 1-phosphate <=> Diphosphate + UDP-N-acetyl-alpha-D-glucosamine (R00416, EC 2.7.7.23). Catalysed by bifunctional UDP-N-acetylglucosamine pyrophosphorylase / glucosamine-1-phosphate N-acetyltransferase: FX982_01509.
5) UDP-N-acetyl-alpha-D-glucosamine <=> UDP-N-acetyl-3-(1-carboxyvinyl)-D-glucosamine. Phosphoenolpyruvate + UDP-N-acetyl-alpha-D-glucosamine <=> UDP-N-acetyl-3-(1-carboxyvinyl)-D-glucosamine + Orthophosphate (R00660, EC 2.5.1.7). Catalysed by UDP-N-acetylglucosamine 1-carboxyvinyltransferase: FX982_00608.
6) UDP-N-acetyl-3-(1-carboxyvinyl)-D-glucosamine <=> UDP-N-acetylmuramate. UDP-N-acetylmuramate + NAD+ <=> UDP-N-acetyl-3-(1-carboxyvinyl)-D-glucosamine + NADH + H+ (R03191, EC 1.3.1.98). Catalysed by UDP-N-acetylmuramate dehydrogenase: FX982_00037. Alternatively: UDP-N-acetylmuramate + NADP+ <=> UDP-N-acetyl-3-(1-carboxyvinyl)-D-glucosamine + NADPH + H+ (R03192, EC 1.3.1.98). Catalysed by UDP-N-acetylmuramate dehydrogenase: FX982_00037.

[Tryptophan biosynthesis, chorismate => tryptophan (module M00023, complete in this genome)]
1) Chorismate <=> Anthranilate. Chorismate + Ammonia <=> Anthranilate + Pyruvate + H2O (R00985, EC 4.1.3.27). Catalysed by anthranilate synthase component I: FX982_01085; anthranilate synthase component II: FX982_01083. Alternatively: Chorismate + L-Glutamine <=> Anthranilate + Pyruvate + L-Glutamate (R00986, EC 4.1.3.27). Catalysed by anthranilate synthase component I: FX982_01085; anthranilate synthase component II: FX982_01083.
2) Anthranilate <=> N-(5-Phospho-D-ribosyl)anthranilate. N-(5-Phospho-D-ribosyl)anthranilate + Diphosphate <=> Anthranilate + 5-Phospho-alpha-D-ribose 1-diphosphate (R01073, EC 2.4.2.18). Catalysed by anthranilate phosphoribosyltransferase: FX982_01082.
3) N-(5-Phospho-D-ribosyl)anthranilate <=> 1-(2-Carboxyphenylamino)-1-deoxy-D-ribulose 5-phosphate (R03509, EC 5.3.1.24). Catalysed by phosphoribosylanthranilate isomerase: FX982_00011.
4) 1-(2-Carboxyphenylamino)-1-deoxy-D-ribulose 5-phosphate <=> Indoleglycerol phosphate. 1-(2-Carboxyphenylamino)-1-deoxy-D-ribulose 5-phosphate <=> Indoleglycerol phosphate + CO2 + H2O (R03508, EC 4.1.1.48). Catalysed by indole-3-glycerol phosphate synthase: FX982_01081.
5) Indoleglycerol phosphate <=> L-Tryptophan. L-Serine + Indoleglycerol phosphate <=> L-Tryptophan + D-Glyceraldehyde 3-phosphate + H2O (R02722, EC 4.2.1.20). Catalysed by tryptophan synthase alpha chain: FX982_01465; tryptophan synthase beta chain: FX982_01464.

[Ornithine biosynthesis, glutamate => ornithine (module M00028, complete in this genome)]
1) L-Glutamate <=> N-Acetyl-L-glutamate. Acetyl-CoA + L-Glutamate <=> CoA + N-Acetyl-L-glutamate (R00259, EC 2.3.1.1). Catalysed by glutamate N-acetyltransferase / amino-acid N-acetyltransferase: FX982_00562; amino-acid N-acetyltransferase: FX982_01722; N-acetylglutamate synthase: FX982_04618.
2) N-Acetyl-L-glutamate <=> N-Acetyl-L-glutamate 5-phosphate. ATP + N-Acetyl-L-glutamate <=> ADP + N-Acetyl-L-glutamate 5-phosphate (R02649, EC 2.7.2.8). Catalysed by acetylglutamate kinase: FX982_01615.
3) N-Acetyl-L-glutamate 5-phosphate <=> N-Acetyl-L-glutamate 5-semialdehyde. N-Acetyl-L-glutamate 5-semialdehyde + Orthophosphate + NADP+ <=> N-Acetyl-L-glutamate 5-phosphate + NADPH + H+ (R03443, EC 1.2.1.38). Catalysed by N-acetyl-gamma-glutamyl-phosphate reductase: FX982_01071, FX982_04649.
4) N-Acetyl-L-glutamate 5-semialdehyde <=> N-Acetylornithine. N-Acetylornithine + 2-Oxoglutarate <=> N-Acetyl-L-glutamate 5-semialdehyde + L-Glutamate (R02283, EC 2.6.1.11). Catalysed by acetylornithine/N-succinyldiaminopimelate aminotransferase: FX982_04344.
5) N-Acetylornithine <=> L-Ornithine. N-Acetylornithine + H2O <=> Acetate + L-Ornithine (R00669, EC 3.5.1.16). Catalysed by acetylornithine deacetylase: FX982_01721, FX982_03661, FX982_04865. Alternatively: N-Acetylornithine + L-Glutamate <=> L-Ornithine + N-Acetyl-L-glutamate (R02282, EC 2.3.1.35). Catalysed by glutamate N-acetyltransferase / amino-acid N-acetyltransferase: FX982_00562.

[Threonine biosynthesis, aspartate => homoserine => threonine (module M00018, complete in this genome)]
1) L-Aspartate <=> 4-Phospho-L-aspartate. Reaction R00480 (FX982_02807), as in step 1 of module M00016.
2) 4-Phospho-L-aspartate <=> L-Aspartate 4-semialdehyde. Reaction R02291 (FX982_03464), as in step 2 of module M00016.
3) L-Aspartate 4-semialdehyde <=> L-Homoserine. L-Homoserine + NAD+ <=> L-Aspartate 4-semialdehyde + NADH + H+ (R01773, EC 1.1.1.3). Catalysed by homoserine dehydrogenase: FX982_02499. Alternatively: L-Homoserine + NADP+ <=> L-Aspartate 4-semialdehyde + NADPH + H+ (R01775, EC 1.1.1.3). Catalysed by homoserine dehydrogenase: FX982_02499.
4) L-Homoserine <=> O-Phospho-L-homoserine. ATP + L-Homoserine <=> ADP + O-Phospho-L-homoserine (R01771, EC 2.7.1.39). Catalysed by homoserine kinase type II: FX982_01434.
5) O-Phospho-L-homoserine <=> L-Threonine. O-Phospho-L-homoserine + H2O <=> L-Threonine + Orthophosphate (R01466, EC 4.2.3.1). Catalysed by threonine synthase: FX982_02500.

[Lycopene biosynthesis, geranylgeranyl-PP => lycopene (module M00097, complete in this genome)]
1) Geranylgeranyl diphosphate <=> Prephytoene diphosphate. 2 Geranylgeranyl diphosphate <=> Diphosphate + Prephytoene diphosphate (R02065, EC 2.5.1.32). Catalysed by 15-cis-phytoene synthase: FX982_03314.
2) Prephytoene diphosphate <=> 15-cis-Phytoene. Prephytoene diphosphate <=> Diphosphate + 15-cis-Phytoene (R04218, EC 2.5.1.32). Catalysed by 15-cis-phytoene synthase: FX982_03314.
3) 15-cis-Phytoene <=> 15,9'-dicis-Phytofluene. Reaction R09653. No gene is listed for this step.
4) 15,9'-dicis-Phytofluene <=> 9,15,9'-tricis-zeta-Carotene. Reaction R09654. No gene is listed for this step.
5) 9,15,9'-tricis-zeta-Carotene <=> 9,9'-dicis-zeta-Carotene. Reaction R09655. No gene is listed for this step.
6) 9,9'-dicis-zeta-Carotene <=> 7,9,9'-tricis-Neurosporene. Reaction R09656. No gene is listed for this step.
7) 7,9,9'-tricis-Neurosporene <=> 7,9,7',9'-tetracis-Lycopene. Reaction R09658. No gene is listed for this step.
8) 7,9,7',9'-tetracis-Lycopene <=> Lycopene. Reaction R07512. No gene is listed for this step.
9) From the product of step 2: 15-cis-Phytoene <=> all-trans-Phytofluene. 15-cis-Phytoene + Acceptor <=> all-trans-Phytofluene + Reduced acceptor (R09692, EC 1.3.99.28, 1.3.99.29, 1.3.99.31). Catalysed by phytoene desaturase: FX982_03313.
10) all-trans-Phytofluene <=> all-trans-zeta-Carotene. all-trans-Phytofluene + Acceptor <=> all-trans-zeta-Carotene + Reduced acceptor (R04787, EC 1.3.99.28, 1.3.99.29, 1.3.99.31). Catalysed by phytoene desaturase: FX982_03313.
11) all-trans-zeta-Carotene <=> all-trans-Neurosporene. all-trans-zeta-Carotene + Reduced acceptor + Oxygen <=> all-trans-Neurosporene + 2 H2O + Acceptor (R04798, EC 1.3.99.26, 1.3.99.28, 1.3.99.31). Catalysed by phytoene desaturase: FX982_03313.
12) all-trans-Neurosporene <=> Lycopene. all-trans-Neurosporene + Reduced acceptor + Oxygen <=> Lycopene + Acceptor + 2 H2O (R04800, EC 1.3.99.26, 1.3.99.31). Catalysed by phytoene desaturase: FX982_03313.

[Und-P-alpha-L-Ara4N biosynthesis, UDP-Glc => UDP-L-Ara4FN => Und-P-alpha-L-Ara4N (module M00761, complete in this genome)]
1) UDP-glucose <=> UDP-glucuronate. UDP-glucose + H2O + 2 NAD+ <=> UDP-glucuronate + 2 NADH + 2 H+ (R00286, EC 1.1.1.22). Catalysed by UDPglucose 6-dehydrogenase: FX982_03607.
2) UDP-glucuronate <=> UDP-L-Ara4O. UDP-glucuronate + NAD+ <=> UDP-L-Ara4O + CO2 + NADH + H+ (R07658, EC 1.1.1.305). Catalysed by UDP-4-amino-4-deoxy-L-arabinose formyltransferase / UDP-glucuronic acid dehydrogenase (UDP-4-keto-hexauronic acid decarboxylating): FX982_03612.
3) UDP-L-Ara4O <=> UDP-L-Ara4N. UDP-L-Ara4O + L-Glutamate <=> UDP-L-Ara4N + 2-Oxoglutarate (R07659, EC 2.6.1.87). Catalysed by UDP-4-amino-4-deoxy-L-arabinose-oxoglutarate aminotransferase: FX982_03614.
4) UDP-L-Ara4N <=> UDP-L-Ara4FN. 10-Formyltetrahydrofolate + UDP-L-Ara4N <=> Tetrahydrofolate + UDP-L-Ara4FN (R07660, EC 2.1.2.13). Catalysed by UDP-4-amino-4-deoxy-L-arabinose formyltransferase / UDP-glucuronic acid dehydrogenase (UDP-4-keto-hexauronic acid decarboxylating): FX982_03612.
5) UDP-L-Ara4FN <=> Undecaprenyl phosphate alpha-L-Ara4FN. UDP-L-Ara4FN + di-trans,poly-cis-Undecaprenyl phosphate <=> Undecaprenyl phosphate alpha-L-Ara4FN + UDP (R07661, EC 2.4.2.53). Catalysed by undecaprenyl-phosphate 4-deoxy-4-formamido-L-arabinose transferase: FX982_03613.
6) Undecaprenyl phosphate alpha-L-Ara4FN <=> Undecaprenyl phosphate alpha-L-Ara4N. Undecaprenyl phosphate alpha-L-Ara4FN + H2O <=> Undecaprenyl phosphate alpha-L-Ara4N + Formate (R07662, EC 3.5.1.-). Catalysed by undecaprenyl phosphate-alpha-L-ara4FN deformylase: FX982_03611.

[Nicotinate degradation, nicotinate => fumarate (module M00622, complete in this genome)]
1) Nicotinate <=> 6-Hydroxynicotinate. Nicotinate + H2O + 2 Ferricytochrome <=> 6-Hydroxynicotinate + 2 Ferrocytochrome + 2 H+ (R09473, EC 1.17.2.1). Catalysed by nicotinate dehydrogenase subunit A: FX982_03131, FX982_04197; nicotinate dehydrogenase subunit B: FX982_03132, FX982_04196.
2) 6-Hydroxynicotinate <=> 2,5-Dihydroxypyridine. 6-Hydroxynicotinate + NADH + Oxygen + H+ <=> 2,5-Dihydroxypyridine + NAD+ + CO2 + H2O (R08764, EC 1.14.13.114). Catalysed by 6-hydroxynicotinate 3-monooxygenase: FX982_03128.
3) 2,5-Dihydroxypyridine <=> N-Formylmaleamic acid. 2,5-Dihydroxypyridine + Oxygen <=> N-Formylmaleamic acid (R09125, EC 1.13.11.9). Catalysed by 2,5-dihydroxypyridine 5,6-dioxygenase: FX982_03129.
4) N-Formylmaleamic acid <=> Maleamate. N-Formylmaleamic acid + H2O <=> Maleamate + Formate (R09126, EC 3.5.1.106). Catalysed by N-formylmaleamate deformylase: FX982_03127.
5) Maleamate <=> Maleic acid. Maleic acid + Ammonia <=> Maleamate + H2O (R03540, EC 3.5.1.107). Catalysed by maleamate amidohydrolase: FX982_03126.
6) Maleic acid <=> Fumarate (R01087, EC 5.2.1.1). Catalysed by maleate isomerase: FX982_00974.

[Pyrimidine deoxyribonucleotide biosynthesis, UDP => dTTP (module M00938, complete in this genome)]
1) UDP <=> dUDP. Reaction R02018 (FX982_00248, FX982_00251), as in step 7 of module M00053.
2) dUDP <=> dUTP. Reaction R02331 (FX982_02457), as in step 8 of module M00053.
3) dUTP <=> dUMP. dUTP + H2O <=> dUMP + Diphosphate (R02100, EC 3.6.1.23). Catalysed by dUTP diphosphatase: FX982_01617.
4) dUMP <=> dTMP. dUMP + 5,10-Methylenetetrahydrofolate <=> Dihydrofolate + dTMP (R02101, EC 2.1.1.45). Catalysed by thymidylate synthase: FX982_01841.
5) dTMP <=> dTDP. ATP + dTMP <=> ADP + dTDP (R02094, EC 2.7.4.9). Catalysed by dTMP kinase: FX982_00021.
6) dTDP <=> dTTP. ATP + dTDP <=> ADP + dTTP (R02093, EC 2.7.4.6). Catalysed by nucleoside-diphosphate kinase: FX982_02457.

[Adenine ribonucleotide degradation, AMP => Urate (module M00958, complete in this genome)]
1) AMP <=> IMP. Reaction R00181. No gene is listed for this step.
2) IMP <=> Inosine. IMP + H2O <=> Inosine + Orthophosphate (R01126, EC 3.1.3.5, 3.1.3.-). Catalysed by 5'-nucleotidase: FX982_04505; 5'/3'-nucleotidase: FX982_02585; GMP/IMP 5'-nucleotidase: FX982_01745.
3) From the substrate of step 1: AMP <=> Adenosine. AMP + H2O <=> Adenosine + Orthophosphate (R00183, EC 3.1.3.5). Catalysed by 5'-nucleotidase: FX982_04505; 5'/3'-nucleotidase: FX982_02585.
4) Adenosine <=> Inosine. Adenosine + H2O <=> Inosine + Ammonia (R01560, EC 3.5.4.4). Catalysed by purine-nucleoside/S-methyl-5'-thioadenosine phosphorylase / adenosine deaminase: FX982_02173.
5) Inosine <=> Hypoxanthine. Inosine + Orthophosphate <=> Hypoxanthine + alpha-D-Ribose 1-phosphate (R01863, EC 2.4.2.1). Catalysed by purine-nucleoside/S-methyl-5'-thioadenosine phosphorylase / adenosine deaminase: FX982_02173; purine/pyrimidine-nucleoside phosphorylase: FX982_02955.
6) Hypoxanthine <=> Xanthine. Hypoxanthine + NAD+ + H2O <=> Xanthine + NADH + H+ (R01768, EC 1.17.1.4). Catalysed by xanthine dehydrogenase YagR molybdenum-binding subunit: FX982_02282, FX982_02917, FX982_03293; xanthine dehydrogenase YagS FAD-binding subunit: FX982_02281, FX982_02918, FX982_03294; xanthine dehydrogenase small subunit: FX982_04734; xanthine dehydrogenase large subunit: FX982_04735; xanthine dehydrogenase YagT iron-sulfur-binding subunit: FX982_02280, FX982_02919, FX982_03295.
7) Xanthine <=> Urate. Xanthine + NAD+ + H2O <=> Urate + NADH + H+ (R02103, EC 1.17.1.4). Catalysed by xanthine dehydrogenase YagR molybdenum-binding subunit: FX982_02282, FX982_02917, FX982_03293; xanthine dehydrogenase YagS FAD-binding subunit: FX982_02281, FX982_02918, FX982_03294; xanthine dehydrogenase small subunit: FX982_04734; xanthine dehydrogenase large subunit: FX982_04735; xanthine dehydrogenase YagT iron-sulfur-binding subunit: FX982_02280, FX982_02919, FX982_03295.
